Peptide metabolism in Staphylococcus aureus M1170
Subsystem of AGORA2 Staphylococcus aureus M1170, a genome-scale metabolic model of Staphylococcus aureus M1170, version 2.01. It holds 18 reactions and 3 genes.

1. Hydrolysis of L-alanyl-L-aspartate, EC 3.4.11.23
   L-alanyl-L-aspartate + H2O <-> L-alanine + L-aspartate  (cytosol)
   Genes: U5Y_RS04175 or U5Y_RS12195 or U5Y_RS15735

2. Hydrolysis of L-alanyl-L-glutamine, EC 3.4.11.23
   L-alanyl-L-glutamine + H2O <-> L-alanine + L-glutamine  (cytosol)
   Genes: U5Y_RS04175 or U5Y_RS12195 or U5Y_RS15735

3. Hydrolysis of L-alanyl-L-glutamate, EC 3.4.11.23
   L-alanyl-L-glutamate + H2O <-> L-alanine + L-glutamate  (cytosol)
   Genes: U5Y_RS04175 or U5Y_RS12195 or U5Y_RS15735

4. Hydrolysis of L-alanylglycine, EC 3.4.11.23
   L-alanylglycine + H2O <-> L-alanine + Glycine  (cytosol)
   Genes: U5Y_RS04175 or U5Y_RS12195 or U5Y_RS15735

5. Hydrolysis of L-alanyl-L-histidine, EC 3.4.11.23
   L-alanyl-L-histidine + H2O <-> L-alanine + L-histidine  (cytosol)
   Genes: U5Y_RS04175 or U5Y_RS12195 or U5Y_RS15735

6. Hydrolysis of L-alanyl-L-leucine, EC 3.4.11.23
   L-alanyl-L-leucine + H2O <-> L-alanine + L-leucine  (cytosol)
   Genes: U5Y_RS04175 or U5Y_RS12195 or U5Y_RS15735

7. Hydrolysis of L-alanyl-L-threonine, EC 3.4.11.23
   L-alanyl-L-threonine + H2O <-> L-alanine + L-threonine  (cytosol)
   Genes: U5Y_RS04175 or U5Y_RS12195 or U5Y_RS15735

8. Hydrolysis of L-methionyl-L-alanine, EC 3.4.11.23
   H2O + L-methionyl-L-alanine <-> L-alanine + L-methionine  (cytosol)
   Genes: U5Y_RS04175 or U5Y_RS12195 or U5Y_RS15735

9. Hydrolysis of Glycyl-L-methionine, EC 3.4.11.23
   Glycyl-L-methionine + H2O <-> Glycine + L-methionine  (cytosol)
   Genes: U5Y_RS04175 or U5Y_RS12195 or U5Y_RS15735

10. Hydrolysis of Glycyl-L-asparagine, EC 3.4.11.23
   Glycyl-L-asparagine + H2O <-> L-asparagine + Glycine  (cytosol)
   Genes: U5Y_RS04175 or U5Y_RS12195 or U5Y_RS15735

11. Hydrolysis of Glycyl-L-aspartate, EC 3.4.11.23
   Glycyl-L-aspartate + H2O <-> L-aspartate + Glycine  (cytosol)
   Genes: U5Y_RS04175 or U5Y_RS12195 or U5Y_RS15735

12. Hydrolysis of Glycyl-L-glutamine, EC 3.4.11.23
   Glycyl-L-glutamine + H2O <-> L-glutamine + Glycine  (cytosol)
   Genes: U5Y_RS04175 or U5Y_RS12195 or U5Y_RS15735

13. Hydrolysis of Glycyl-L-glutamate, EC 3.4.11.23
   Glycyl-L-glutamate + H2O <-> L-glutamate + Glycine  (cytosol)
   Genes: U5Y_RS04175 or U5Y_RS12195 or U5Y_RS15735

14. Hydrolysis of Glycylleucine, EC 3.4.11.2
   Glycylleucine + H2O <-> Glycine + L-leucine  (cytosol)
   Genes: U5Y_RS04175 or U5Y_RS12195 or U5Y_RS15735

15. Hydrolysis of Glycylphenylalanine, EC 3.4.11.2
   Glycylphenylalanine + H2O <-> Glycine + L-phenylalanine  (cytosol)
   Genes: U5Y_RS04175 or U5Y_RS12195 or U5Y_RS15735

16. Hydrolysis of Prolylglycine, EC 3.4.13.18
   Glycylproline + H2O <-> Glycine + L-proline  (cytosol)
   Genes: U5Y_RS04175 or U5Y_RS12195 or U5Y_RS15735

17. Hydrolysis of Glycyl-L-tyrosine, EC 3.4.11.23
   Glycyl-L-tyrosine + H2O <-> Glycine + L-tyrosine  (cytosol)
   Genes: U5Y_RS04175 or U5Y_RS12195 or U5Y_RS15735

18. Gly-Cys aminopeptidase
   Gly-Cys + H2O -> L-cysteine + Glycine  (cytosol)
   Genes: U5Y_RS04175 or U5Y_RS12195 or U5Y_RS15735

Genes: U5Y_RS04175, U5Y_RS12195, U5Y_RS15735